Path2Models BMID000000142318: genome-scale metabolic model of Staphylococcus lugdunensis (strain N920143)
Generated automatically from KEGG and MetaCyc with the SuBliMinaL Toolbox for the Path2Models project (PMID 24180668). The file also holds 812 placeholder transport steps without genes, one for each metabolite, which are not listed.

The model has 820 reactions, 1567 metabolites and 499 genes. Metabolites by compartment: intracellular 768, extracellular 766, biomass 33.
The model assigns no subsystems; reactions are grouped by the KEGG pathway of their KEGG reaction, so a group may be only a fragment of its pathway. Arrows are two-way because the pipeline did not curate directions.

Subsystems (reactions, genes):
- Purine metabolism: 78, 57
- Pyrimidine metabolism: 64, 44
- Glycolysis / Gluconeogenesis: 43, 50
- Fatty acid biosynthesis: 42, 16
- Pyruvate metabolism: 37, 53
- Arginine and proline metabolism: 33, 20
- Amino sugar and nucleotide sugar metabolism: 31, 33
- Phenylalanine, tyrosine and tryptophan biosynthesis: 29, 18
- Citrate cycle (TCA cycle): 26, 33
- Glycine, serine and threonine metabolism: 26, 33
- Alanine, aspartate and glutamate metabolism: 25, 20
- Pentose phosphate pathway: 24, 21
- Carbon fixation pathways in prokaryotes: 24, 47
- Valine, leucine and isoleucine biosynthesis: 24, 12
- Aminoacyl-tRNA biosynthesis: 24, 25
- Methane metabolism: 23, 35
- Folate biosynthesis: 23, 17
- Cysteine and methionine metabolism: 22, 20
- Reactions with no subsystem: 21, 43
- One carbon pool by folate: 21, 12
- Porphyrin and chlorophyll metabolism: 19, 17
- Carbon fixation in photosynthetic organisms: 18, 17
- Valine, leucine and isoleucine degradation: 18, 20
- Galactose metabolism: 17, 16
- Peptidoglycan biosynthesis: 17, 14
- Pantothenate and CoA biosynthesis: 15, 15
- Glycerophospholipid metabolism: 15, 13
- Fructose and mannose metabolism: 14, 16
- Glyoxylate and dicarboxylate metabolism: 14, 16
- Terpenoid backbone biosynthesis: 14, 12
- Nitrogen metabolism: 14, 11
- Lysine biosynthesis: 14, 14
- Starch and sucrose metabolism: 13, 12
- Ubiquinone and other terpenoid-quinone biosynthesis: 13, 9
- Propanoate metabolism: 12, 18
- Butanoate metabolism: 11, 24
- Sulfur metabolism: 11, 8
- Biotin metabolism: 11, 10
- Glutathione metabolism: 10, 7
- Nicotinate and nicotinamide metabolism: 10, 6
- Thiamine metabolism: 9, 10
- Riboflavin metabolism: 9, 5
- Selenocompound metabolism: 8, 8
- Vitamin B6 metabolism: 8, 4
- Carotenoid biosynthesis: 7, 4
- Pentose and glucuronate interconversions: 6, 6
- D-Glutamine and D-glutamate metabolism: 6, 7
- Glycerolipid metabolism: 6, 7
- C5-Branched dibasic acid metabolism: 6, 9
- Inositol phosphate metabolism: 5, 3
- Biosynthesis of unsaturated fatty acids: 5, 8
- Cyanoamino acid metabolism: 5, 4
- Taurine and hypotaurine metabolism: 5, 8
- Phenylalanine metabolism: 5, 2
- Ascorbate and aldarate metabolism: 4, 9
- Lysine degradation: 4, 5
- Tryptophan metabolism: 4, 5
- Tyrosine metabolism: 4, 2
- D-Alanine metabolism: 4, 6
- Lipoic acid metabolism: 4, 4
- Fatty acid degradation: 3, 3
- Glucosinolate biosynthesis: 3, 1
- D-Arginine and D-ornithine metabolism: 3, 1
- Streptomycin biosynthesis: 3, 3
- Arachidonic acid metabolism: 3, 2
- Synthesis and degradation of ketone bodies: 2, 3
- Benzoate degradation: 2, 3
- Novobiocin biosynthesis: 2, 2
- Isoquinoline alkaloid biosynthesis: 2, 1
- Tropane, piperidine and pyridine alkaloid biosynthesis: 2, 1
- Chloroalkane and chloroalkene degradation: 2, 1
- Naphthalene degradation: 2, 1
- Aminobenzoate degradation: 2, 2
- beta-Alanine metabolism: 2, 1
- Primary bile acid biosynthesis: 2, 2
- Ether lipid metabolism: 2, 1
- Glycosphingolipid biosynthesis - ganglio series: 2, 1
- Retinol metabolism: 2, 1
- Glycosaminoglycan degradation: 2, 1
- Fatty acid elongation: 1, 2
- Biosynthesis of siderophore group nonribosomal peptides: 1, 1
- Atrazine degradation: 1, 3
- Dioxin degradation: 1, 1
- Benzoxazinoid biosynthesis: 1, 1
- Butirosin and neomycin biosynthesis: 1, 1
- Tetracycline biosynthesis: 1, 6
- Aflatoxin biosynthesis: 1, 6
- Steroid biosynthesis: 1, 1
- Sesquiterpenoid and triterpenoid biosynthesis: 1, 1
- Histidine metabolism: 1, 1
- Zeatin biosynthesis: 1, 1
- Xylene degradation: 1, 1
- Phosphonate and phosphinate metabolism: 1, 1
- Biosynthesis of ansamycins: 1, 1

Biomass reaction BIOMASS_REACTION: glycine + L-tyrosine zwitterion + L-aspartate(1-) + L-lysinium(1+) + L-threonine zwitterion + L-isoleucine zwitterion + L-leucine zwitterion + L-valine zwitterion + L-argininium(1+) + L-asparagine zwitterion + glutamate(1-) + L-glutamine zwitterion + L-proline + L-histidine zwitterion + L-alanine zwitterion + L-serine + L-cysteine zwitterion + L-methionine zwitterion + L-phenylalanine + L-tryptophan zwitterion + AMP + GMP(3-) + CMP + UMP(2-) + dAMP + dGMP(2-) + dCMP(2-) + dTMP + glycogen + ATP => ADP + phosphate + biomass